Pentose and glucuronate interconversions in Gemella sanguinis ATCC700632
Subsystem of AGORA 1.03 Gemella sanguinis ATCC700632, a genome-scale metabolic model of Gemella sanguinis ATCC700632. It holds 4 reactions and 3 genes.

1. L-arabinose isomerase, EC 5.3.1.4, 5.3.1.5
   L-arabinose <=> L-Ribulose  (cytosol)
   Genes: g.241224.CDS.1326

2. ATP:D-ribulose-5-phosphate 1-phosphotransferase
   ATP + D-ribulose 5-phosphate(2-) <=> ADP + H+ + D-Ribulose 1,5-bisphosphate  (cytosol)
   Genes: g.241224.CDS.136

3. L-ribulose-phosphate 4-epimerase, EC 5.1.3.4
   L-Ribulose 5-phosphate <=> D-xylulose 5-phosphate(2-)  (cytosol)

4. xylose isomerase, EC 5.3.1.5
   aldehydo-D-xylose <=> D-xylulose  (cytosol)
   Genes: g.241224.CDS.282